One subsystem of Lactobacillus crispatus FB077-07 (Tjmoutinho/Lactobacillus), a genome-scale metabolic model of Lactobacillus crispatus: 6 reactions and 8 genes.
The model file names no subsystems; reactions are grouped by the subsystem or pathway that their identifiers have in BiGG, VMH, KEGG or MetaCyc, so a group may be only a fragment of its pathway.

1. ATP:6-deoxy-L-galactose 1-phosphotransferase, EC 2.7.1.52
   ATP + L-Fucose <=> ADP + H+ + L-Fucose 1-phosphate  (cytosol)
   Genes: 883092_._3_._peg_._791

2. ATP:D-fructose 1-phosphotransferase, EC 2.7.1.3
   ATP + D-Fructose <=> ADP + H+ + D-fructose-1-phosphate  (cytosol)
   Genes: 883092_._3_._peg_._2538 or 883092_._3_._peg_._694

3. ATP:D-fructose-1-phosphate 6-phosphotransferase, EC 2.7.1.56
   ATP + D-fructose-1-phosphate <=> ADP + H+ + D-fructose-1,6-bisphosphate  (cytosol)
   Genes: 883092_._3_._peg_._791 or 883092_._3_._peg_._1963

4. D-Fructose 1-phosphate D-glyceraldehyde-3-phosphate-lyase, EC 4.1.2.13
   D-fructose-1-phosphate <=> Glycerone-phosphate + D-Glyceraldehyde  (cytosol)
   Genes: 883092_._3_._peg_._517

5. L-Rhamnulose-1-phosphate lactaldehyde-lyase, EC 4.1.2.19
   L-Rhamnulose 1-phosphate <=> Glycerone-phosphate + L-Lactaldehyde  (cytosol)
   Genes: 883092_._3_._peg_._1229 or 883092_._3_._peg_._273

6. ATP:D-glyceraldehyde 3-phosphotransferase, EC 2.7.1.28
   ATP + D-Glyceraldehyde <=> ADP + H+ + Glyceraldehyde3-phosphate  (cytosol)
   Genes: 883092_._3_._peg_._1101

Genes: 883092_._3_._peg_._1101, 883092_._3_._peg_._791, 883092_._3_._peg_._1963, 883092_._3_._peg_._2538, 883092_._3_._peg_._694, 883092_._3_._peg_._517, 883092_._3_._peg_._1229, 883092_._3_._peg_._273

Subsystem: Fructose and mannose metabolism